# Aminobenzoate degradation - Streptococcus suis 98HAH33 (serotype 2)
KEGG pathway ssv00627
Organism: Streptococcus suis 98HAH33 (serotype 2) (Prokaryotes > Bacteria > Bacilli > Streptococcus)
Projected from a reference pathway through KEGG orthologs, so not all of it need apply to this organism.
Only part of this genome's gene assignments is listed here.
Class: Metabolism > Xenobiotics biodegradation and metabolism

[Reactions]
Benzoyl phosphate => Benzoate. Benzoyl phosphate + H2O <=> Benzoate + Orthophosphate (R01421, EC 3.6.1.7). Catalysed by acylphosphatase: SSU98_1726.
Benzamide => Benzoate. Benzamide + H2O <=> Benzoate + Ammonia (R05590, EC 3.5.1.4). Catalysed by amidase: SSU98_0300.
